Transport [erm, gm] in Saccharomyces cerevisiae S288C
Subsystem of The Consensus Genome-Scale Metabolic Model of Yeast (hongzhonglu/digital_cell_course), a genome-scale metabolic model of Saccharomyces cerevisiae S288C. It holds 33 reactions and 2 genes.

1. diglyceride (1-16:0, 2-16:1) transport, ER membrane-Golgi membrane
   diglyceride (1-16:0, 2-16:1) [endoplasmic reticulum membrane] ⇌ diglyceride (1-16:0, 2-16:1) [Golgi membrane]

2. diglyceride (1-16:1, 2-16:1) transport, ER membrane-Golgi membrane
   diglyceride (1-16:1, 2-16:1) [endoplasmic reticulum membrane] ⇌ diglyceride (1-16:1, 2-16:1) [Golgi membrane]

3. diglyceride (1-18:0, 2-16:1) transport, ER membrane-Golgi membrane
   diglyceride (1-18:0, 2-16:1) [endoplasmic reticulum membrane] ⇌ diglyceride (1-18:0, 2-16:1) [Golgi membrane]

4. diglyceride (1-18:1, 2-16:1) transport, ER membrane-Golgi membrane
   diglyceride (1-18:1, 2-16:1) [endoplasmic reticulum membrane] ⇌ diglyceride (1-18:1, 2-16:1) [Golgi membrane]

5. diglyceride (1-16:0, 2-18:1) transport, ER membrane-Golgi membrane
   diglyceride (1-16:0, 2-18:1) [endoplasmic reticulum membrane] ⇌ diglyceride (1-16:0, 2-18:1) [Golgi membrane]

6. diglyceride (1-16:1, 2-18:1) transport, ER membrane-Golgi membrane
   diglyceride (1-16:1, 2-18:1) [endoplasmic reticulum membrane] ⇌ diglyceride (1-16:1, 2-18:1) [Golgi membrane]

7. diglyceride (1-18:0, 2-18:1) transport, ER membrane-Golgi membrane
   diglyceride (1-18:0, 2-18:1) [endoplasmic reticulum membrane] ⇌ diglyceride (1-18:0, 2-18:1) [Golgi membrane]

8. diglyceride (1-18:1, 2-18:1) transport, ER membrane-Golgi membrane
   diglyceride (1-18:1, 2-18:1) [endoplasmic reticulum membrane] ⇌ diglyceride (1-18:1, 2-18:1) [Golgi membrane]

9. phosphatidate (1-16:0, 2-16:1) transport, ER membrane-Golgi membrane
   phosphatidate (1-16:0, 2-16:1) [endoplasmic reticulum membrane] ⇌ phosphatidate (1-16:0, 2-16:1) [Golgi membrane]

10. phosphatidate (1-16:1, 2-16:1) transport, ER membrane-Golgi membrane
   phosphatidate (1-16:1, 2-16:1) [endoplasmic reticulum membrane] ⇌ phosphatidate (1-16:1, 2-16:1) [Golgi membrane]

11. phosphatidate (1-18:0, 2-16:1) transport, ER membrane-Golgi membrane
   phosphatidate (1-18:0, 2-16:1) [endoplasmic reticulum membrane] ⇌ phosphatidate (1-18:0, 2-16:1) [Golgi membrane]

12. phosphatidate (1-18:1, 2-16:1) transport, ER membrane-Golgi membrane
   phosphatidate (1-18:1, 2-16:1) [endoplasmic reticulum membrane] ⇌ phosphatidate (1-18:1, 2-16:1) [Golgi membrane]

13. phosphatidate (1-16:0, 2-18:1) transport, ER membrane-Golgi membrane
   phosphatidate (1-16:0, 2-18:1) [endoplasmic reticulum membrane] ⇌ phosphatidate (1-16:0, 2-18:1) [Golgi membrane]

14. phosphatidate (1-16:1, 2-18:1) transport, ER membrane-Golgi membrane
   phosphatidate (1-16:1, 2-18:1) [endoplasmic reticulum membrane] ⇌ phosphatidate (1-16:1, 2-18:1) [Golgi membrane]

15. phosphatidate (1-18:0, 2-18:1) transport, ER membrane-Golgi membrane
   phosphatidate (1-18:0, 2-18:1) [endoplasmic reticulum membrane] ⇌ phosphatidate (1-18:0, 2-18:1) [Golgi membrane]

16. phosphatidate (1-18:1, 2-18:1) transport, ER membrane-Golgi membrane
   phosphatidate (1-18:1, 2-18:1) [endoplasmic reticulum membrane] ⇌ phosphatidate (1-18:1, 2-18:1) [Golgi membrane]

17. 1-phosphatidyl-1D-myo-inositol (1-16:0, 2-16:1) transport, ER membrane-Golgi membrane
   1-phosphatidyl-1D-myo-inositol (1-16:0, 2-16:1) [endoplasmic reticulum membrane] ⇌ 1-phosphatidyl-1D-myo-inositol (1-16:0, 2-16:1) [Golgi membrane]

18. 1-phosphatidyl-1D-myo-inositol (1-16:1, 2-16:1) transport, ER membrane-Golgi membrane
   1-phosphatidyl-1D-myo-inositol (1-16:1, 2-16:1) [endoplasmic reticulum membrane] ⇌ 1-phosphatidyl-1D-myo-inositol (1-16:1, 2-16:1) [Golgi membrane]

19. 1-phosphatidyl-1D-myo-inositol (1-18:0, 2-16:1) transport, ER membrane-Golgi membrane
   1-phosphatidyl-1D-myo-inositol (1-18:0, 2-16:1) [endoplasmic reticulum membrane] ⇌ 1-phosphatidyl-1D-myo-inositol (1-18:0, 2-16:1) [Golgi membrane]

20. 1-phosphatidyl-1D-myo-inositol (1-18:1, 2-16:1) transport, ER membrane-Golgi membrane
   1-phosphatidyl-1D-myo-inositol (1-18:1, 2-16:1) [endoplasmic reticulum membrane] ⇌ 1-phosphatidyl-1D-myo-inositol (1-18:1, 2-16:1) [Golgi membrane]

21. 1-phosphatidyl-1D-myo-inositol (1-16:0, 2-18:1) transport, ER membrane-Golgi membrane
   1-phosphatidyl-1D-myo-inositol (1-16:0, 2-18:1) [endoplasmic reticulum membrane] ⇌ 1-phosphatidyl-1D-myo-inositol (1-16:0, 2-18:1) [Golgi membrane]

22. 1-phosphatidyl-1D-myo-inositol (1-16:1, 2-18:1) transport, ER membrane-Golgi membrane
   1-phosphatidyl-1D-myo-inositol (1-16:1, 2-18:1) [endoplasmic reticulum membrane] ⇌ 1-phosphatidyl-1D-myo-inositol (1-16:1, 2-18:1) [Golgi membrane]

23. 1-phosphatidyl-1D-myo-inositol (1-18:0, 2-18:1) transport, ER membrane-Golgi membrane
   1-phosphatidyl-1D-myo-inositol (1-18:0, 2-18:1) [endoplasmic reticulum membrane] ⇌ 1-phosphatidyl-1D-myo-inositol (1-18:0, 2-18:1) [Golgi membrane]

24. 1-phosphatidyl-1D-myo-inositol (1-18:1, 2-18:1) transport, ER membrane-Golgi membrane
   1-phosphatidyl-1D-myo-inositol (1-18:1, 2-18:1) [endoplasmic reticulum membrane] ⇌ 1-phosphatidyl-1D-myo-inositol (1-18:1, 2-18:1) [Golgi membrane]

25. phosphatidyl-L-serine (1-16:0, 2-16:1) transport, ER membrane-Golgi membrane
   phosphatidyl-L-serine (1-16:0, 2-16:1) [endoplasmic reticulum membrane] ⇌ phosphatidyl-L-serine (1-16:0, 2-16:1) [Golgi membrane]
   Genes: NEO1 or DNF3

26. phosphatidyl-L-serine (1-16:1, 2-16:1) transport, ER membrane-Golgi membrane
   phosphatidyl-L-serine (1-16:1, 2-16:1) [endoplasmic reticulum membrane] ⇌ phosphatidyl-L-serine (1-16:1, 2-16:1) [Golgi membrane]
   Genes: NEO1 or DNF3

27. phosphatidyl-L-serine (1-18:0, 2-16:1) transport, ER membrane-Golgi membrane
   phosphatidyl-L-serine (1-18:0, 2-16:1) [endoplasmic reticulum membrane] ⇌ phosphatidyl-L-serine (1-18:0, 2-16:1) [Golgi membrane]
   Genes: NEO1 or DNF3

28. phosphatidyl-L-serine (1-18:1, 2-16:1) transport, ER membrane-Golgi membrane
   phosphatidyl-L-serine (1-18:1, 2-16:1) [endoplasmic reticulum membrane] ⇌ phosphatidyl-L-serine (1-18:1, 2-16:1) [Golgi membrane]
   Genes: NEO1 or DNF3

29. phosphatidyl-L-serine (1-16:0, 2-18:1) transport, ER membrane-Golgi membrane
   phosphatidyl-L-serine (1-16:0, 2-18:1) [endoplasmic reticulum membrane] ⇌ phosphatidyl-L-serine (1-16:0, 2-18:1) [Golgi membrane]
   Genes: NEO1 or DNF3

30. phosphatidyl-L-serine (1-16:1, 2-18:1) transport, ER membrane-Golgi membrane
   phosphatidyl-L-serine (1-16:1, 2-18:1) [endoplasmic reticulum membrane] ⇌ phosphatidyl-L-serine (1-16:1, 2-18:1) [Golgi membrane]
   Genes: NEO1 or DNF3

31. phosphatidyl-L-serine (1-18:0, 2-18:1) transport, ER membrane-Golgi membrane
   phosphatidyl-L-serine (1-18:0, 2-18:1) [endoplasmic reticulum membrane] ⇌ phosphatidyl-L-serine (1-18:0, 2-18:1) [Golgi membrane]
   Genes: NEO1 or DNF3

32. phosphatidyl-L-serine (1-18:1, 2-18:1) transport, ER membrane-Golgi membrane
   phosphatidyl-L-serine (1-18:1, 2-18:1) [endoplasmic reticulum membrane] ⇌ phosphatidyl-L-serine (1-18:1, 2-18:1) [Golgi membrane]
   Genes: NEO1 or DNF3

33. Probable phospholipid-transporting ATPase DNF3 (EC 3.6.3.1) (Aminophospholipid translocase) (APT) (Phospholipid translocase) (PLT)
   H2O [endoplasmic reticulum membrane] + ATP [endoplasmic reticulum membrane] + phospholipid [endoplasmic reticulum membrane] → H+ [endoplasmic reticulum membrane] + phosphate [endoplasmic reticulum membrane] + phospholipid [Golgi membrane] + ADP [endoplasmic reticulum membrane]
   Genes: DNF3
   Note: added after new annotation (PR #142)